iJN746 (federatedcloud/DouglasMetabolicModels): B Ketoadipate pathway
Organism: Pseudomonas putida KT2440
32 reactions and 36 genes.

1. 3 oxoadipate MFS transporter (3OXOADPt_pp_)
   3 Oxoadipate [periplasm] + H [periplasm] <=> 3 Oxoadipate [cytosol] + H [cytosol]
   Genes: PP_1378

2. 3 oxoadipate CoA transferase (3OADPCOAT), EC 2.8.3.6
   3 Oxoadipate + Succinyl CoA => 3 Oxoadipyl CoA + Succinate  (cytosol)
   Genes: PP_3951 and PP_3952

3. 3 oxoadipyl CoA thiolase (3OXCOAT), EC 2.3.1.16, 2.3.1.174
   CoA + 3 Oxoadipyl CoA => Acetyl CoA + Succinyl CoA  (cytosol)
   Genes: PP_1377 or PP_3280

4. Protocatechuate outher membrane transport (3_4DHBZt2)
   3 4 Dihydroxybenzoate [extra_organism] <=> 3 4 Dihydroxybenzoate [periplasm]
   Genes: PP_1382

5. 3 4 dihidroxy benzoate reversible trasporter via proton symport (3_4DHBZ1t_pp_)
   3 4 Dihydroxybenzoate [periplasm] + H [periplasm] <=> 3 4 Dihydroxybenzoate [cytosol] + H [cytosol]
   Genes: PP_1376

6. protocatechuate 3 4 dioxygenase (PCADYOX), EC 1.13.11.3
   3 4 Dihydroxybenzoate + O2 => cis cis Butadiene 1 2 4 tricarboxylate + 2 H  (cytosol)
   Genes: PP_4655 and PP_4656

7. 3 carboxy cis cis muconate cycloisomerase (MUCCY_kt), EC 5.5.1.2
   cis cis Butadiene 1 2 4 tricarboxylate + H => 4 Carboxymuconolactone  (cytosol)
   Genes: PP_1379

8. 4 carboxymuconolactone decarboxylase (4CMLCL_kt), EC 4.1.1.44
   4 Carboxymuconolactone + H => 5 Oxo 4 5 dihydrofuran 2 acetate + CO2  (cytosol)
   Genes: PP_1381

9. mucolactone isomerase (MUCLI), EC 5.3.3.4
   mucolactone <=> 5 Oxo 4 5 dihydrofuran 2 acetate  (cytosol)
   Genes: PP_3714

10. 3 oxoadipate enol lactone hydrolase (OXOAEL), EC 3.1.1.24
   5 Oxo 4 5 dihydrofuran 2 acetate + H2O => 3 Oxoadipate + H  (cytosol)
   Genes: PP_1380

11. feruloyl coenzyme A synthetase AMP forming (4CMCOAS), EC 6.2.1.12
   trans 4 Hydroxycinnamate + ATP + CoA => 4 Coumaroyl CoA + AMP + Diphosphate  (cytosol)
   Genes: PP_3356

12. Enoyl CoA hydratasealdolase (COCOAHA)
   4 Coumaroyl CoA + H2O => 4 Hydroxybenzaldehyde + Acetyl CoA  (cytosol)
   Genes: PP_3358

13. vanillinNAD oxidoreductase 4hbald (VNDH_2), EC 1.2.1.67
   4 Hydroxybenzaldehyde + H2O + NAD+ => 4 Hydroxybenzoate + 2 H + Nicotinamide adenine dinucleotide reduced  (cytosol)
   Genes: PP_3357

14. 4 hydroxybenzoate NADPHoxygen oxidoreductase 3 hydroxylating (4HBHYOX), EC 1.14.13.2
   4 Hydroxybenzoate + H + Nicotinamide adenine dinucleotide phosphate reduced + O2 => 3 4 Dihydroxybenzoate + H2O + NADP+  (cytosol)
   Genes: PP_3537

15. 4 hydroxy benzoate reversible transport via proton symport periplasm (UHBZ1t_pp_)
   4 Hydroxybenzoate [periplasm] + H [periplasm] <=> 4 Hydroxybenzoate [cytosol] + H [cytosol]
   Genes: PP_1376

16. Benzoate transport via diffusion extracellular to periplasm (BZtex)
   Benzoate [extra_organism] <=> Benzoate [periplasm]
   Genes: PP_3168

17. Benzoate proton symport periplasm (BZt1pp)
   Benzoate [periplasm] + H [periplasm] <=> Benzoate [cytosol] + H [cytosol]
   Genes: PP_3165 or PP_1188

18. benzoate 1 2 dioxygenase (BZ12DOX), EC 1.14.12.10
   Benzoate + H + Nicotinamide adenine dinucleotide reduced + O2 => cis 1 2 Dihydroxycyclohexa 3 5 diene 1 carboxylate + NAD+  (cytosol)
   Genes: (PP_3161 and PP_3162 and PP_3163) or (pWW0_102 and pWW0_101 and pWW0_100)

19. 1 2 dihydrodihydroxybenzoate dehydrogenase (BZDIOLDH), EC 1.3.1.25
   cis 1 2 Dihydroxycyclohexa 3 5 diene 1 carboxylate + NAD+ => Catechol + CO2 + Nicotinamide adenine dinucleotide reduced  (cytosol)
   Genes: PP_3164 or pWW0_099

20. catechol 1 2 dioxygenase (CATDOX), EC 1.13.11.1
   Catechol + O2 => cis cis Muconate + 2 H  (cytosol)
   Genes: PP_3166 or PP_3713

21. muconate cycloisomerase (MUCCYCI), EC 5.5.1.1
   cis cis Muconate + H <=> mucolactone  (cytosol)
   Genes: PP_3715

22. feruloyl coenzyme A synthetase AMP forming (CAFFCOA), EC 6.2.1.12
   3 4 Dihydroxy trans cinnamate + ATP + CoA => AMP + Caffeoyl CoA + Diphosphate  (cytosol)
   Genes: PP_3356

23. Enoyl CoA hydratasealdolase (CACOAHA)
   Caffeoyl CoA + H2O => 3 4 dihydroxybenzaldehyde + Acetyl CoA  (cytosol)
   Genes: PP_3358

24. Vanillin NAD oxidoreductase 34dhbald (VNDH_3), EC 1.2.1.67
   3 4 dihydroxybenzaldehyde + H2O + NAD+ => 3 4 Dihydroxybenzoate + 2 H + Nicotinamide adenine dinucleotide reduced  (cytosol)
   Genes: PP_3357

25. coniferyl alcohol dehydrogenase (COALCDH)
   Coniferol + NAD+ => Coniferyl aldehyde + H + Nicotinamide adenine dinucleotide reduced  (cytosol)

26. coniferyl aldehyde dehydrogenase (COALDDH), EC 1.2.1.68
   Coniferyl aldehyde + H2O + NAD+ => Ferulate + 2 H + Nicotinamide adenine dinucleotide reduced  (cytosol)
   Genes: PP_5120

27. feruloyl coenzyme A synthetase AMP forming (FERULCOAS), EC 6.2.1.12
   ATP + CoA + Ferulate => AMP + Feruloyl CoA + Diphosphate  (cytosol)
   Genes: PP_3356

28. enoyl coa hydratasealdolase (FCOAHA), EC 4.1.2.41
   Feruloyl CoA + H2O => Acetyl CoA + Vanillin  (cytosol)
   Genes: PP_3358

29. VanillinNAD oxidoreductase (VNDH), EC 1.2.1.67
   H2O + NAD+ + Vanillin => 2 H + Nicotinamide adenine dinucleotide reduced + Vanillate  (cytosol)
   Genes: PP_3357

30. vanillateoxygen oxidoreductase demethylating (VNTDM), EC 1.14.13.82
   H + Nicotinamide adenine dinucleotide reduced + O2 + Vanillate => 3 4 Dihydroxybenzoate + Formaldehyde + H2O + NAD+  (cytosol)
   Genes: PP_3736 and PP_3737

31. dehydroshikimate dehydratase (DHSKDH), EC 4.2.1.118
   3 Dehydroshikimate => 3 4 Dihydroxybenzoate + H2O  (cytosol)
   Genes: PP_2554

32. quinate dehydrogenase pyrroloquinoline quinone (QUIDH), EC 1.1.99.25
   Pyrroloquinoline quinone + Quinate => 3 Dehydroquinate + Reduced pyrroloquinoline quinone  (cytosol)
   Genes: PP_3569